Organism: Rattus norvegicus
Category: Metabolic

## Summary
A triglyceride (TG, triacylglycerol, TAG, or triacylglyceride) is an ester derived from glycerol and three fatty acids. Triglycerides are the main constituents of body fat in humans and other animals, as well as vegetable fat. They are also present in the blood to enable the bidirectional transference of adipose fat and blood glucose from the liver, and are a major component of human skin oils (Wikipedia). De novo biosynthesis of triglycerides is also known as the phosphatidic acid pathway, and it is mainly associated with the liver and adipose tissue. All membrane-localized enzymes are coloured dark green in the image. First, dihydroxyacetone phosphate (or glycerone phosphate) from glycolysis is used by the cytosolic enzyme glycerol-3-phosphate dehydrogenase [NAD(+)] to synthesize sn-glycerol 3-phosphate. Second, the mitochondrial outer membrane enzyme glycerol-3-phosphate acyltransferase esterifies an acyl-group to the sn-1 position of sn-glycerol 3-phosphate to form 1-acyl-sn-glycerol 3-phosphate (lysophosphatidic acid or LPA). The next three steps are localized to the endoplasmic reticulum membrane. The enzyme 1-acyl-sn-glycerol-3-phosphate acyltransferase converts LPA into phosphatidic acid (1,2-diacyl-sn-glycerol 3-phosphate) by esterifying an acyl-group to the sn-2 position of the glycerol backbone. Next, magnesium-dependent phosphatidate phosphatase catalyzes the conversion of phosphatidic acid into diacylglycerol. Last, the enzyme diacylglycerol O-acyltransferase synthesizes triacylglycerol from diacylglycerol and a fatty acyl-CoA.

## Proteins
Glycerol-3-phosphate dehydrogenase [NAD(+)] (Gpd1l, D3ZAP9); Glycerol-3-phosphate acyltransferase 2, mitochondrial (Gpat2, D3ZI76); 1-acylglycerol-3-phosphate O-acyltransferase 1; Lipin 2; Diacylglycerol O-acyltransferase 1 (Dgat1, Q9ERM3)

## Metabolites
Anteisopentacosanoyl-CoA; Coenzyme A; DG(a-25:0/i-17:0/0:0); Dihydroxyacetone phosphate; Glycerol 3-phosphate; Hydrogen Ion; Isoeicosanoyl-CoA; Isoheptadecanoyl-CoA; LPA(a-25:0/0:0); NAD; NADH; PA(a-25:0/i-17:0); Phosphate; TG(a-25:0/i-17:0/i-20:0); Water

## Steps
1. NADH + Dihydroxyacetone phosphate + Hydrogen Ion => NAD + Glycerol 3-phosphate; catalysed by Glycerol-3-phosphate dehydrogenase [NAD(+)], cytoplasmic (Gpd1l)
2. Anteisopentacosanoyl-CoA + Glycerol 3-phosphate => Coenzyme A + LPA(a-25:0/0:0); catalysed by Glycerol-3-phosphate acyltransferase 2, mitochondrial (Gpat2)
3. Transport: LPA(a-25:0/0:0) [Mitochondrial Outer Membrane] => LPA(a-25:0/0:0) [Endoplasmic Reticulum Membrane]
4. LPA(a-25:0/0:0) + Isoheptadecanoyl-CoA => Coenzyme A + PA(a-25:0/i-17:0); catalysed by 1-acylglycerol-3-phosphate O-acyltransferase 1
5. Water + PA(a-25:0/i-17:0) => Phosphate + DG(a-25:0/i-17:0/0:0); catalysed by Lipin 2
6. Isoeicosanoyl-CoA + DG(a-25:0/i-17:0/0:0) => Coenzyme A + TG(a-25:0/i-17:0/i-20:0); catalysed by Diacylglycerol O-acyltransferase (Dgat1)

## Linked pathways
Glycolysis via Dihydroxyacetone phosphate

Pathway: De Novo Triacylglycerol Biosynthesis TG(a-25:0/i-17:0/i-20:0) (SMP0107212, PW108253)